A KEGG organism pathway
Organism: Halobacterium salinarum R1 (Prokaryotes > Archaea > Methanobacteriota > Halobacterium)
Projected from a reference pathway through KEGG orthologs, so not all of it need apply to this organism.

[Reaction sequence 1 (genes listed for only part of it)]
(1) L-Glutamate => 4-Aminobutanoate. Reaction R00261. No gene is listed for this step.
(2) 4-Aminobutanoate <=> Succinate semialdehyde. 4-Aminobutanoate + 2-Oxoglutarate <=> Succinate semialdehyde + L-Glutamate (R01648, EC 2.6.1.19). Catalysed by 4-aminobutyrate aminotransferase: OE_3168R.
(3) Succinate semialdehyde => Succinate. Succinate semialdehyde + NAD+ + H2O <=> Succinate + NADH + H+ (R00713, EC 1.2.1.16). Catalysed by succinate-semialdehyde dehydrogenase / glutarate-semialdehyde dehydrogenase: aldH4 (OE_2190R). Alternatively: Succinate semialdehyde + NADP+ + H2O <=> Succinate + NADPH + H+ (R00714, EC 1.2.1.16, 1.2.1.79). Catalysed by succinate-semialdehyde dehydrogenase / glutarate-semialdehyde dehydrogenase: aldH4.

[Further reactions]
- L-Glutamate <=> Ammonia + 2-Oxoglutarate. L-Glutamate + NAD+ + H2O <=> 2-Oxoglutarate + Ammonia + NADH + H+ (R00243, EC 1.4.1.3). Catalysed by glutamate dehydrogenase (NAD(P)+): gdhA3 (OE_1270F), gdhA1 (OE_1943F), gdhA2 (OE_2728R).
- L-Glutamate <=> Ammonia + 2-Oxoglutarate. L-Glutamate + NADP+ + H2O <=> 2-Oxoglutarate + Ammonia + NADPH + H+ (R00248, EC 1.4.1.3). Catalysed by glutamate dehydrogenase (NAD(P)+): gdhA3, gdhA1, gdhA2.
- L-Glutamate => L-Glutamine. ATP + L-Glutamate + Ammonia <=> ADP + Orthophosphate + L-Glutamine (R00253, EC 6.3.1.2). Catalysed by glutamine synthetase: glnA (OE_3922R).
- L-Glutamine => Ammonia + L-Glutamate. L-Glutamine + H2O <=> L-Glutamate + Ammonia (R00256, EC 3.5.1.2, 6.3.5.5). Catalysed by carbamoyl-phosphate synthase large subunit: carB (OE_3554F); carbamoyl-phosphate synthase small subunit: carA (OE_3556R); phosphoribosylformylglycinamidine synthase subunit PurQ / glutaminase: purQ (OE_3731R).
- L-Glutamine => Carbamoyl phosphate. 2 ATP + L-Glutamine + HCO3- + H2O <=> 2 ADP + Orthophosphate + L-Glutamate + Carbamoyl phosphate (R00575, EC 6.3.5.5). Catalysed by carbamoyl-phosphate synthase large subunit: carB; carbamoyl-phosphate synthase small subunit: carA.
- L-Glutamine => D-Glucosamine 6-phosphate. L-Glutamine + D-Fructose 6-phosphate <=> L-Glutamate + D-Glucosamine 6-phosphate (R00768, EC 2.6.1.16). Catalysed by glutamine---fructose-6-phosphate transaminase (isomerizing): glmS (OE_1013R).
- L-Glutamine => 5-Phosphoribosylamine. 5-Phosphoribosylamine + Diphosphate + L-Glutamate <=> L-Glutamine + 5-Phospho-alpha-D-ribose 1-diphosphate + H2O (R01072, EC 2.4.2.14). Catalysed by amidophosphoribosyltransferase: purF (OE_3139R).
- Pyruvate => L-Alanine. L-Alanine + NAD+ + H2O <=> Pyruvate + Ammonia + NADH + H+ (R00396, EC 1.4.1.1). Catalysed by alanine dehydrogenase: ala (OE_4121R).
- L-Aspartate <=> Oxaloacetate. L-Aspartate + 2-Oxoglutarate <=> Oxaloacetate + L-Glutamate (R00355, EC 2.6.1.1). Catalysed by aspartate aminotransferase: aspC1 (OE_1755F), aspC2 (OE_1944R).
- L-Aspartate => Oxaloacetate. L-Aspartate + H2O + Oxygen <=> Oxaloacetate + Ammonia + Hydrogen peroxide (R00357, EC 1.4.3.16). Catalysed by L-aspartate oxidase: nadB (OE_3646F).
- L-Asparagine => L-Aspartate. L-Asparagine + H2O <=> L-Aspartate + Ammonia (R00485, EC 3.5.1.1). Catalysed by L-asparaginase / beta-aspartyl-peptidase: ansA (OE_3633R).
- L-Aspartate <=> L-Asparagine. ATP + L-Aspartate + L-Glutamine + H2O <=> AMP + Diphosphate + L-Asparagine + L-Glutamate (R00578, EC 6.3.5.4). Catalysed by asparagine synthase (glutamine-hydrolysing): asnB (OE_2278F).
- L-Aspartate => N6-(1,2-Dicarboxyethyl)-AMP. GTP + IMP + L-Aspartate <=> GDP + Orthophosphate + N6-(1,2-Dicarboxyethyl)-AMP (R01135, EC 6.3.4.4). Catalysed by adenylosuccinate synthase: purA (OE_2579F).
- N6-(1,2-Dicarboxyethyl)-AMP => Fumarate. N6-(1,2-Dicarboxyethyl)-AMP <=> Fumarate + AMP (R01083, EC 4.3.2.2). Catalysed by adenylosuccinate lyase: purB (OE_1623F).
- L-Aspartate => N-Carbamoyl-L-aspartate. Carbamoyl phosphate + L-Aspartate <=> Orthophosphate + N-Carbamoyl-L-aspartate (R01397, EC 2.1.3.2). Catalysed by aspartate carbamoyltransferase catalytic subunit: pyrB (OE_5201F); aspartate carbamoyltransferase regulatory subunit: pyrI (OE_5202F).
- L-Aspartate => N-(L-Arginino)succinate. ATP + L-Citrulline + L-Aspartate <=> AMP + Diphosphate + N-(L-Arginino)succinate (R01954, EC 6.3.4.5). Catalysed by argininosuccinate synthase: argG (OE_4420R).
- N-(L-Arginino)succinate => Fumarate. N-(L-Arginino)succinate <=> Fumarate + L-Arginine (R01086, EC 4.3.2.1). Catalysed by argininosuccinate lyase: argH (OE_4419R).

[Compounds on the reference map, across all species]
Ammonia; Pyruvate; L-Glutamate; 2-Oxoglutarate; Oxaloacetate; L-Alanine; Succinate; L-Aspartate; L-Glutamine; Fumarate; L-Asparagine; Citrate; Carbamoyl phosphate; Succinate semialdehyde; 4-Aminobutanoate; D-Glucosamine 6-phosphate; D-Aspartate; N-Carbamoyl-L-aspartate; 2-Oxoglutaramate; N-Acetyl-L-aspartate; 2-Oxosuccinamate; 5-Phosphoribosylamine; N-(L-Arginino)succinate; N6-(1,2-Dicarboxyethyl)-AMP; (S)-1-Pyrroline-5-carboxylate; N-Acetylaspartylglutamate; beta-Citryl-L-glutamate; N-Acetylaspartylglutamylglutamate

The pathway described above: Alanine, aspartate and glutamate metabolism - Halobacterium salinarum R1
KEGG pathway hsl00250
Class: Metabolism > Amino acid metabolism

[Related pathways]
- Glycolysis / Gluconeogenesis; Citrate cycle (TCA cycle); Arginine biosynthesis; Purine metabolism; Pyrimidine metabolism; Glycine, serine and threonine metabolism; Monobactam biosynthesis; Lysine biosynthesis; Arginine and proline metabolism; Histidine metabolism; beta-Alanine metabolism; Cyanoamino acid metabolism; D-Amino acid metabolism; Glutathione metabolism; Amino sugar and nucleotide sugar metabolism; Pyruvate metabolism; Glyoxylate and dicarboxylate metabolism; Butanoate metabolism; C5-Branched dibasic acid metabolism; Nicotinate and nicotinamide metabolism; Pantothenate and CoA biosynthesis; Porphyrin metabolism; Nitrogen metabolism
